output (mishakula-group/BioEMMA_article): menaquinol-7 biosynthesis
Organism: an organism or community that the file does not name
5 reactions and 2 genes.

1. rxn04674, EC 2.1.1.163
   S-Adenosyl-L-methionine + Demethylphylloquinone → H+ + S-Adenosyl-homocysteine + Vitamin K1  (cytosol)
   Genes: BJKHBEAE_03108

2. 1,4-dihydroxy-2-naphthoate octaprenyltransferase, EC 2.5.1.74
   1-4-Dihydroxy-2-naphthoate + Farnesylfarnesylgeraniol → PPi + CO2 + 2-Demethylmenaquinol 8  (cytosol)
   Genes: BJKHBEAE_03226

3. S-adenosylmethione:2-demthylmenaquinole methyltransferase (menaquinone 8), EC 2.1.1.163
   S-Adenosyl-L-methionine + 2-Demethylmenaquinol 8 → H+ + S-Adenosyl-homocysteine + Menaquinol 8  (cytosol)
   Genes: BJKHBEAE_03108

4. 1-4-dihydroxy-2-naphthoate-hexaprenyltransferase, EC 2.5.1.74
   1-4-Dihydroxy-2-naphthoate + all-trans-Hexaprenyl diphosphate → PPi + CO2 + 2-[(2E,6E,10E,14E,18E)-3,7,11,15,19,23-hexamethyltetracosa-2,6,10,14,18,22-hexaen-1-yl]naphthalene-1,4-diol  (cytosol)
   Genes: BJKHBEAE_03226

5. RXN-9220, EC 2.1.1.163
   S-Adenosyl-L-methionine + 2-[(2E,6E,10E,14E,18E)-3,7,11,15,19,23-hexamethyltetracosa-2,6,10,14,18,22-hexaen-1-yl]naphthalene-1,4-diol → H+ + S-Adenosyl-homocysteine + Menaquinol6  (cytosol)
   Genes: BJKHBEAE_03108